Purine metabolism in an organism or community that the file does not name
Subsystem of SRR9221901.asm1 (Gibbons-Lab/2021_microbiome_course_data), a genome-scale metabolic model of an organism or community that the file does not name. It holds 11 reactions and 7 genes.
The model file names no subsystems; reactions are grouped by the subsystem or pathway that their identifiers have in BiGG, VMH, KEGG or MetaCyc, so a group may be only a fragment of its pathway.

reaction | equation | compartment | EC | gene rule | PMID
AGPOP: DGTP:pyruvate 2-O-phosphotransferase, cytosol | DGDP + H+ + Phosphoenolpyruvate -> DGTP + Pyruvate | cytosol | 2.7.1.40 | k141_150_70 or k141_51_40 | -
ANTDR | ATP + Reduced FMN -> DATP + FMN C17H19N4O9P + H2O | cytosol | - | k141_10_10 | -
AP3S | ADP + ATP + 4 H+ -> P1,P3-Bis(5-adenosyl) triphosphate + Diphosphate | cytosol | - | k141_115_18 | -
TPHAP | H2O + P1,P3-Bis(5-adenosyl) triphosphate -> ADP + AMP + 5 H+ | cytosol | - | - | -
DGNSK: Deoxyguanosine kinase | ATP + Deoxyguanosine -> ADP + DGMP + H+ | cytosol | 2.7.1.113, 2.7.1.145, 2.7.1.74 | k141_70_358 | -
GDPDPKE | ATP + GTP + 6 H+ -> AMP + PppGpp | cytosol | - | k141_70_45 or k141_95_12 | -
GDTPR | H2O + PppGpp -> 8 H+ + Phosphate + Guanosine 3',5'-bis(diphosphate) | cytosol | - | k141_95_12 | -
PPGPPDPE | H2O + PppGpp -> GTP + 7 H+ + Diphosphate | cytosol | - | k141_70_45 | -
R1PI | 2-Deoxy-D-ribose 1-phosphate + 2 H+ <-> 2-deoxy-alpha-D-ribose 1-phosphate | cytosol | - | - | -
RNTR2_2 | Reduced FMN + GTP -> DGTP + FMN C17H19N4O9P + H2O | cytosol | - | k141_10_10 | -
r0280: DATP:pyruvate O2-phosphotransferase Purine metabolism EC:2.7.1.40 | DADP + H+ + Phosphoenolpyruvate -> DATP + Pyruvate | cytosol | 2.7.1.40 | k141_150_70 or k141_51_40 | -